# Glyoxylate and dicarboxylate metabolism - Chlamydia trachomatis L1/440/LN
KEGG pathway ctll00630
Organism: Chlamydia trachomatis L1/440/LN (Prokaryotes > Bacteria > Chlamydiota > Chlamydia)
Projected from a reference pathway through KEGG orthologs, so not all of it need apply to this organism.
Class: Metabolism > Carbohydrate metabolism

Reactions
Glycine => L-Serine. 5,10-Methylenetetrahydrofolate + Glycine + H2O <=> Tetrahydrofolate + L-Serine (R00945, EC 2.1.2.1). Catalysed by glycine hydroxymethyltransferase: L1440_00454.
Glycine => Ammonia. Glycine + Tetrahydrofolate + NAD+ <=> 5,10-Methylenetetrahydrofolate + Ammonia + CO2 + NADH + H+ (R01221, EC 1.4.1.27). Catalysed by dihydrolipoyl dehydrogenase: L1440_00588; glycine cleavage system H protein: L1440_00289.
(S)-Malate <=> Oxaloacetate. (S)-Malate + NAD+ <=> Oxaloacetate + NADH + H+ (R00342, EC 1.1.1.37). Catalysed by malate dehydrogenase: L1440_00392.

Compounds on the reference map, across all species
Oxygen; CO2; Ammonia; Pyruvate; Acetyl-CoA; L-Glutamate; 2-Oxoglutarate; Hydrogen peroxide; Acetate; Oxaloacetate; Glycine; Succinate; Glyoxylate; Formate; L-Glutamine; L-Serine; Succinyl-CoA; Propanoyl-CoA; Glycerone phosphate; Butanoyl-CoA; (S)-Malate; Citrate; Glycolate; Hydroxypyruvate; 3-Phospho-D-glycerate; Oxalate; D-Glycerate; Glycolaldehyde; Isocitrate; Oxalyl-CoA; Acetoacetyl-CoA; cis-Aconitate; meso-Tartaric acid; 2-Phospho-D-glycerate; (S)-Methylmalonyl-CoA; Formyl-CoA; Crotonoyl-CoA; Pentanoyl-CoA; (R,R)-Tartaric acid; Dihydroxyfumarate; 2-Phosphoglycolate; 4-Hydroxy-2-oxoglutarate; 2-Hydroxy-3-oxopropanoate; D-Ribulose 1,5-bisphosphate; (R)-Methylmalonyl-CoA; Ethylene glycol; Mesaconate; 3-Ethylmalate; 3-Oxalomalate; 3-Propylmalate; Formyl phosphate; 2-Hydroxy-3-oxoadipate; 2-Hydroxy-3-oxosuccinate; trans-2,3-Epoxysuccinate; (R)-3-Hydroxybutanoyl-CoA; L-threo-3-Methylaspartate; L-Malyl-CoA; L-erythro-3-Methylmalyl-CoA; 2-Methylfumaryl-CoA; N-Formylderivatives; (2S)-Ethylmalonyl-CoA; (2S)-Methylsuccinyl-CoA; (2R)-Ethylmalonyl-CoA; D-Ribulose 1-phosphate

Related pathways
Glycolysis / Gluconeogenesis; Citrate cycle (TCA cycle); Pentose phosphate pathway; Purine metabolism; Alanine, aspartate and glutamate metabolism; Glycine, serine and threonine metabolism; Pyruvate metabolism; Carbon fixation by Calvin cycle
